Cardiolipin Biosynthesis CL(18:0/18:1(9Z)/18:3(9Z,12Z,15Z)/22:0) (SMP0099141, PW100164)

Organism: Drosophila melanogaster
Category: Metabolite Pathway / Metabolic

Summary
Cardiolipin (CL) is an important component of the inner mitochondrial membrane where it constitutes about 20% of the total lipid composition. It is essential for the optimal function of numerous enzymes that are involved in mitochondrial energy metabolism (Wikipedia). Cardiolipin biosynthesis occurs mainly in the mitochondria, but there also exists an alternative synthesis route for CDP-diacylglycerol that takes place in the endoplasmic reticulum. This second route may supplement this pathway. All membrane-localized enzymes are coloured dark green in the image. First, dihydroxyacetone phosphate (or glycerone phosphate) from glycolysis is used by the cytosolic enzyme glycerol-3-phosphate dehydrogenase [NAD(+)] to synthesize sn-glycerol 3-phosphate. Second, the mitochondrial outer membrane enzyme glycerol-3-phosphate acyltransferase esterifies an acyl-group to the sn-1 position of sn-glycerol 3-phosphate to form 1-acyl-sn-glycerol 3-phosphate (lysophosphatidic acid or LPA). Third, the enzyme 1-acyl-sn-glycerol-3-phosphate acyltransferase converts LPA into phosphatidic acid (PA or 1,2-diacyl-sn-glycerol 3-phosphate) by esterifying an acyl-group to the sn-2 position of the glycerol backbone. PA is then transferred to the inner mitochondrial membrane to continue cardiolipin synthesis. Fourth, magnesium-dependent phosphatidate cytidylyltransferase catalyzes the conversion of PA into CDP-diacylglycerol. Fifth, CDP-diacylglycerol--glycerol-3-phosphate 3-phosphatidyltransferase synthesizes phosphatidylglycerophosphate (PGP). Sixth, phosphatidylglycerophosphatase and protein-tyrosine phosphatase dephosphorylates PGP to form phosphatidylglycerol (PG). Last, cardiolipin synthase catalyzes the synthesis of cardiolipin by transferring a phosphatidyl group from a second CDP-diacylglycerol to PG. It requires a divalent metal cation cofactor.

Steps
1. NADH + Dihydroxyacetone phosphate + Hydrogen Ion => NAD + Glycerol 3-phosphate; catalyst: Glycerol-3-phosphate dehydrogenase [NAD(+)], cytoplasmic (Gpdh)
2. Stearoyl-CoA + Glycerol 3-phosphate => Coenzyme A + LPA(18:0/0:0); catalyst: BcDNA.GH07066 (mino)
3. LPA(18:0/0:0) + Oleoyl-CoA => Coenzyme A + PA(18:0/18:1(9Z)); catalyst: 1-acyl-sn-glycerol-3-phosphate acyltransferase (Agpat1)
4. Transport: PA(18:0/18:1(9Z)) [Mitochondrial Outer Membrane] => PA(18:0/18:1(9Z)) [Mitochondrial Inner Membrane]
5. Cytidine triphosphate + PA(18:0/18:1(9Z)) => CDP-DG(18:0/18:1(9Z)) + Pyrophosphate; catalyst: Phosphatidate cytidylyltransferase (CdsA-RA); EC 2.7.7.41
6. CDP-DG(18:0/18:1(9Z)) + Glycerol 3-phosphate => Cytidine monophosphate + PGP(18:0/18:1(9Z)); catalyst: CDP-diacylglycerol--glycerol-3-phosphate 3-phosphatidyltransferase (PL D); EC 2.7.8.5
7. Water + PGP(18:0/18:1(9Z)) => PG(18:0/18:1(9Z)) + Phosphate; catalyst: Phosphatidylglycerophosphatase and protein-tyrosine phosphatase 1 (PTPMT1)
8. PG(18:0/18:1(9Z)) + CDP-DG(18:3(9Z,12Z,15Z)/22:0) => Cytidine monophosphate + CL(18:0/18:1(9Z)/18:3(9Z,12Z,15Z)/22:0); catalyst: Probable cardiolipin synthase (CMP-forming) (CLS)

Linked pathways
Glycolysis via Dihydroxyacetone phosphate

Proteins
Phosphatidate cytidylyltransferase (CdsA-RA, B6IDT4); BcDNA.GH07066 (mino, Q9Y137); 1-acyl-sn-glycerol-3-phosphate acyltransferase (Agpat1, Q9VYJ4); Glycerol-3-phosphate dehydrogenase [NAD(+)], cytoplasmic (Gpdh, Q9VML0); CDP-diacylglycerol--glycerol-3-phosphate 3-phosphatidyltransferase (PL D, Q9VE36); Phosphatidylglycerophosphatase and protein-tyrosine phosphatase 1 (PTPMT1, Q9VCI6); Probable cardiolipin synthase (CMP-forming) (CLS, Q9VBN4)

Metabolites
CDP-DG(18:0/18:1(9Z)); CDP-DG(18:3(9Z,12Z,15Z)/22:0); CL(18:0/18:1(9Z)/18:3(9Z,12Z,15Z)/22:0); Coenzyme A; Cytidine monophosphate; Cytidine triphosphate; Dihydroxyacetone phosphate; Glycerol 3-phosphate; Hydrogen Ion; LPA(18:0/0:0); NAD; NADH; Oleoyl-CoA; PA(18:0/18:1(9Z)); PG(18:0/18:1(9Z)); PGP(18:0/18:1(9Z)); Phosphate; Pyrophosphate; Stearoyl-CoA; Water

References
PMID 21676256, PMID 22409430, PMID 21985965, PMID 10731132, PMID 12537568, PMID 12537572